Cardiolipin Biosynthesis CL(18:0/18:1(9Z)/18:1(9Z)/18:1(11Z)) (SMP0028175, PW029052)

Organism: Homo sapiens
Category: Metabolite Pathway / Metabolic

Description:
Cardiolipin (CL) is an important component of the inner mitochondrial membrane where it constitutes about 20% of the total lipid composition. It is essential for the optimal function of numerous enzymes that are involved in mitochondrial energy metabolism. (Wikipedia) Cardiolipin biosynthesis occurs mainly in the mitochondria, but there also exists an alternative synthesis route for CDP-diacylglycerol that takes place in the endoplasmic reticulum. This second route may supplement this pathway. All membrane-localized enzymes are coloured dark green in the image. First, dihydroxyacetone phosphate (or glycerone phosphate) from glycolysis is used by the cytosolic enzyme glycerol-3-phosphate dehydrogenase [NAD(+)] to synthesize sn-glycerol 3-phosphate. Second, the mitochondrial outer membrane enzyme glycerol-3-phosphate acyltransferase esterifies an acyl-group to the sn-1 position of sn-glycerol 3-phosphate to form 1-acyl-sn-glycerol 3-phosphate (lysophosphatidic acid or LPA). Third, the enzyme 1-acyl-sn-glycerol-3-phosphate acyltransferase converts LPA into phosphatidic acid (PA or 1,2-diacyl-sn-glycerol 3-phosphate) by esterifying an acyl-group to the sn-2 position of the glycerol backbone. PA is then transferred to the inner mitochondrial membrane to continue cardiolipin synthesis. Fourth, magnesium-dependent phosphatidate cytidylyltransferase catalyzes the conversion of PA into CDP-diacylglycerol. Fifth, CDP-diacylglycerol--glycerol-3-phosphate 3-phosphatidyltransferase synthesizes phosphatidylglycerophosphate (PGP). Sixth, phosphatidylglycerophosphatase and protein-tyrosine phosphatase dephosphorylates PGP to form phosphatidylglycerol (PG). Last, cardiolipin synthase catalyzes the synthesis of cardiolipin by transferring a phosphatidyl group from a second CDP-diacylglycerol to PG. It requires a divalent metal cation cofactor.

Reactions:
1. NADH + Dihydroxyacetone phosphate + Hydrogen Ion => NAD + Glycerol 3-phosphate; catalysed by Glycerol-3-phosphate dehydrogenase [NAD(+)], cytoplasmic (GPD1)
2. Stearoyl-CoA + Glycerol 3-phosphate => Coenzyme A + LPA(18:0/0:0); catalysed by Glycerol-3-phosphate acyltransferase 1, mitochondrial (GPAM)
3. LPA(18:0/0:0) + Oleoyl-CoA => Coenzyme A + PA(18:0/18:1(9Z)); catalysed by 1-acyl-sn-glycerol-3-phosphate acyltransferase epsilon (AGPAT5)
4. Cytidine triphosphate + PA(18:0/18:1(9Z)) => CDP-DG(18:0/18:1(9Z)) + Pyrophosphate; catalysed by Phosphatidate cytidylyltransferase 2 (CDS2); EC 2.7.7.41
5. CDP-DG(18:0/18:1(9Z)) + Glycerol 3-phosphate => Cytidine monophosphate + PGP(18:0/18:1(9Z)); catalysed by CDP-diacylglycerol--glycerol-3-phosphate 3-phosphatidyltransferase, mitochondrial (PGS1); EC 2.7.8.5
6. Water + PGP(18:0/18:1(9Z)) => PG(18:0/18:1(9Z)) + Phosphate; catalysed by Phosphatidylglycerophosphatase and protein-tyrosine phosphatase 1 (PTPMT1)
7. PG(18:0/18:1(9Z)) + CDP-DG(18:1(9Z)/18:1(11Z)) => Cytidine monophosphate + CL(18:0/18:1(9Z)/18:1(9Z)/18:1(11Z)); catalysed by Cardiolipin synthase (CRLS1)

Linked pathways:
Glycolysis via Dihydroxyacetone phosphate

Proteins:
Phosphatidate cytidylyltransferase 2 (CDS2, O95674); Cardiolipin synthase (CRLS1, Q9UJA2); CDP-diacylglycerol--glycerol-3-phosphate 3-phosphatidyltransferase, mitochondrial (PGS1, Q32NB8); Glycerol-3-phosphate acyltransferase 1, mitochondrial (GPAM, Q9HCL2); Glycerol-3-phosphate dehydrogenase [NAD(+)], cytoplasmic (GPD1, P21695); Phosphatidylglycerophosphatase and protein-tyrosine phosphatase 1 (PTPMT1, Q8WUK0); 1-acyl-sn-glycerol-3-phosphate acyltransferase epsilon (AGPAT5, Q9NUQ2)

Metabolites:
CDP-DG(18:0/18:1(9Z)); CDP-DG(18:1(9Z)/18:1(11Z)); CL(18:0/18:1(9Z)/18:1(9Z)/18:1(11Z)); Coenzyme A; Cytidine monophosphate; Cytidine triphosphate; Dihydroxyacetone phosphate; Glycerol 3-phosphate; Hydrogen Ion; LPA(18:0/0:0); NAD; NADH; Oleoyl-CoA; PA(18:0/18:1(9Z)); PG(18:0/18:1(9Z)); PGP(18:0/18:1(9Z)); Phosphate; Pyrophosphate; Stearoyl-CoA; Water

References:
PMID 16678169, PMID 21173190, PMID 22409430, PMID 18238778, PMID 16460752, PMID 24549054, PMID 7772607, PMID 14702039, PMID 17974005